Biosynthesis of cofactors - Bacillus sp. B25(2016b)
KEGG pathway babz01240
Organism: Bacillus sp. B25(2016b) (Prokaryotes > Bacteria > Bacilli > Bacillus)
Genes are placed on KEGG's reference pathway by orthology. The organism may not use every step.
Only part of this genome's gene assignments is listed here.
Class: Pathway map

Reactions:
Uroporphyrinogen III => Precorrin 2. 2 S-Adenosyl-L-methionine + Uroporphyrinogen III <=> 2 S-Adenosyl-L-homocysteine + Precorrin 2 (R03194, EC 2.1.1.107). Catalysed by uroporphyrin-III C-methyltransferase: BAQ53_06795.
L-Glutamate => L-Glutamyl-tRNA(Glu). tRNA(Glu) + L-Glutamate + ATP <=> L-Glutamyl-tRNA(Glu) + Diphosphate + AMP (R05578, EC 6.1.1.24). Catalysed by nondiscriminating glutamyl-tRNA synthetase: BAQ53_00415.
5-Amino-6-(5'-phospho-D-ribitylamino)uracil => 5-Amino-6-(1-D-ribitylamino)uracil. 5-Amino-6-(5'-phospho-D-ribitylamino)uracil + H2O <=> 5-Amino-6-(1-D-ribitylamino)uracil + Orthophosphate (R07280, EC 3.1.3.104). Catalysed by 5-amino-6-(5-phospho-D-ribitylamino)uracil phosphatase: BAQ53_05530.
D-Glucose 1-phosphate => UDP-glucose. UTP + D-Glucose 1-phosphate <=> Diphosphate + UDP-glucose (R00289, EC 2.7.7.9). Catalysed by UTP--glucose-1-phosphate uridylyltransferase: BAQ53_24735.
Molybdopterin => Adenylated molybdopterin. ATP + Molybdopterin <=> Diphosphate + Adenylated molybdopterin (R09726, EC 2.7.7.75). Catalysed by molybdopterin adenylyltransferase: BAQ53_22300.
UTP => CTP. ATP + UTP + Ammonia <=> ADP + Orthophosphate + CTP (R00571, EC 6.3.4.2). Catalysed by CTP synthase: BAQ53_25060.
UTP => CTP. ATP + UTP + L-Glutamine + H2O <=> ADP + Orthophosphate + CTP + L-Glutamate (R00573, EC 6.3.4.2). Catalysed by CTP synthase: BAQ53_25060.
D-Ribose 5-phosphate + D-Glyceraldehyde 3-phosphate + L-Glutamine => Pyridoxal phosphate. D-Ribose 5-phosphate + D-Glyceraldehyde 3-phosphate + L-Glutamine <=> Pyridoxal phosphate + L-Glutamate + 3 H2O + Orthophosphate (R10089, EC 4.3.3.6). Catalysed by pyridoxal 5'-phosphate synthase pdxT subunit: BAQ53_00030.
Thiamine => 5-(2-Hydroxyethyl)-4-methylthiazole + 4-Amino-5-hydroxymethyl-2-methylpyrimidine. Thiamine + H2O <=> 4-Amino-5-hydroxymethyl-2-methylpyrimidine + 5-(2-Hydroxyethyl)-4-methylthiazole + H+ (R02133, EC 3.5.99.2). Catalysed by thiaminase (transcriptional activator TenA): BAQ53_03415.
L-Cysteine => [Enzyme]-S-sulfanylcysteine. [Enzyme]-cysteine + L-Cysteine <=> [Enzyme]-S-sulfanylcysteine + L-Alanine (R07460, EC 2.8.1.7). Catalysed by cysteine desulfurase: BAQ53_20675, BAQ53_21710.
